AGORA2 Enterobacter aerogenes FGI35: Primary amine metabolism
Organism: Enterobacter aerogenes FGI35
3 reactions and 4 genes.

- Water + N-Methyl-2-oxoglutaramate <-> 2-Oxoglutarate + methylammonium in the cytosol. N-Methyl-2-oxoglutaramate methylamidohydrolase, encoded by WP_020078021.1 or ENTAE_RS0105625 or WP_020078782.1.
- Flavin adenine dinucleotide oxidized + Water + trimethylamine -> Flavin adenine dinucleotide reduced + proton + Trimethylamine N-oxide in the cytosol. NADH:trimethylamine-N-oxide oxidoreductase, irreversible, encoded by ENTAE_RS0106830.
- 2 proton + Nicotinamide adenine dinucleotide - reduced + Trimethylamine N-oxide -> Water + Nicotinamide adenine dinucleotide + trimethylamine in the cytosol. NADH:trimethylamine-N-oxide oxidorductase, irreversible, encoded by ENTAE_RS0106830.